HepatoNet_core (MatheusAmorim7/PhysiCellHepatocito): Transport, Endoplasmic Reticular
Organism: an organism or community that the file does not name
3 reactions.
The model file names no subsystems; reactions are grouped by the subsystem or pathway that their identifiers have in BiGG, VMH, KEGG or MetaCyc, so a group may be only a fragment of its pathway.

1. ATP-binding Cassette (ABC) TCDB:3.A.1.208.8
   sulfotaurolithocholate [cytosol] + ATP [cytosol] + H2O [cytosol] <=> sulfotaurolithocholate [compartment s] + ADP [cytosol] + Phosphate [cytosol]

2. Utilized transport
   Na+_c [cytosol] + Phosphate [cytosol] <=> Na+_r [endoplasmic reticulum] + Phosphate [endoplasmic reticulum]

3. Utilized transport
   PPi [cytosol] + Phosphate [endoplasmic reticulum] <=> PPi [endoplasmic reticulum] + Phosphate [cytosol]